glyphosate degradation III in an organism or community that the file does not name
Subsystem of filtered-Reactions.tbl (DriesClose/Validation-PaRMMoSaHN), a genome-scale metabolic model of an organism or community that the file does not name. It holds 6 reactions and 5 genes.

reaction | equation | compartment | EC | gene rule | PMID
rxn00001_c0: diphosphate phosphohydrolase | H2O + PPi → 2 Phosphate + H+ | cytosol | 3.6.1.1 | KDHFCO_10350 | -
rxn00106_c0: Triphosphate phosphohydrolase | H2O + Triphosphate → PPi + Phosphate + H+ | cytosol | 3.6.1.1 | KDHFCO_10350 | -
rxn00139_c0: AMP:diphosphate phospho-D-ribosyltransferase | PRPP + Adenine → PPi + H+ + AMP | cytosol | 2.4.2.7 | KDHFCO_00090 or KDHFCO_03220 or KDHFCO_05205 | -
rxn00915_c0: GMP:diphosphate 5-phospho-alpha-D-ribosyltransferase | PRPP + Guanine → PPi + H+ + GMP | cytosol | 2.4.2.7 | KDHFCO_00090 or KDHFCO_03220 or KDHFCO_05205 or KDHFCO_07060 | -
rxn03039_c0: 1-(5'-Phosphoribosyl)-5-amino-4-imidazolecarboxamide:pyrophosphate phosphoribosyltransferase | PRPP + 5-Amino-4-imidazolecarboxyamide → PPi + H+ + AICAR | cytosol | 2.4.2.7 | KDHFCO_03220 | -
rxn12778_c0: adenine phosphoribosyltransferase | PPi + H+ + AICAR ⇌ PRPP + C04051 | cytosol | 2.4.2.7 | KDHFCO_03220 | -